BiGGr 300269_12: genome-scale metabolic model of Shigella sonnei Ss046 (genome 300269.12)
A strain model in the BiGGr repository.

The model has 2730 reactions, 1939 metabolites and 1417 genes. Metabolites by compartment: cytosol 1130, periplasm 467, extracellular space 342.
The model file names no subsystems; reactions are grouped by the subsystem or pathway that their identifiers have in BiGG, VMH, KEGG or MetaCyc, so a group may be only a fragment of its pathway.

Subsystems (reactions, genes):
- Reactions with no subsystem: 578, 248
- Exchange and demand reactions: 337, 0
- Transport, Inner Membrane: 301, 251
- Transport, Outer Membrane Porin: 268, 8
- Alternate Carbon Metabolism: 208, 169
- Cofactor and Prosthetic Group Biosynthesis: 145, 132
- Transport: 132, 103
- Nucleotide Salvage Pathway: 128, 81
- Inorganic Ion Transport and Metabolism: 68, 64
- Cell Envelope Biosynthesis: 54, 35
- Oxidative Phosphorylation: 49, 91
- Glycerophospholipid metabolism: 39, 11
- Transport, Outer Membrane: 39, 21
- Arginine and proline metabolism: 38, 40
- Membrane Lipid Metabolism: 29, 10
- Purine and Pyrimidine Biosynthesis: 26, 21
- Tyrosine, Tryptophan, and Phenylalanine Metabolism: 24, 24
- Lipopolysaccharide Biosynthesis / Recycling: 22, 23
- Threonine and Lysine Metabolism: 19, 25
- Glycolysis / Gluconeogenesis: 18, 31
- Glycine and Serine Metabolism: 18, 18
- Valine, leucine, and isoleucine metabolism: 16, 16
- Nitrogen metabolism: 14, 7
- Methionine Metabolism: 14, 9
- Citric Acid Cycle: 12, 21
- Cysteine Metabolism: 12, 19
- Pentose phosphate pathway: 12, 13
- Nucleotide Metabolism: 9, 9
- Pyruvate metabolism: 9, 34
- Methylglyoxal Metabolism: 9, 11
- Alanine and Aspartate Metabolism: 8, 12
- Histidine metabolism: 8, 9
- Metabolite Repair: 8, 2
- Anaplerotic Reactions: 7, 9
- Folate Metabolism: 7, 8
- Cofactor and Prosthetic Group Metabolism: 5, 7
- Glyoxylate Metabolism: 5, 3
- Murein Recycling: 5, 5
- Glutamate metabolism: 4, 6
- Purine metabolism: 3, 2
- Amino Acid Metabolism: 2, 2
- Carbohydrates and related molecules: 2, 3
- Alternate Carbon: 2, 1
- Inorganic polyphosphates metabolism: 1, 3
- Vitamins & Cofactor Biosynthesis: 1, 1
- Nicotinate and nicotinamide metabolism: 1, 2
- Cell Wall/Membrane/Envelope Metabolism: 1, 1
- Folate biosynthesis: 1, 1
- Nucleotides and nucleic acids: 1, 0
- Carbohydrate Metabolism: 1, 1
- Pyrimidine metabolism: 1, 2
- Galactose metabolism: 1, 1
- Amino acids and related molecules: 1, 1
- ROS Detoxification: 1, 2
- Biomass and maintenance functions: 1, 0
- Glutathione metabolism: 1, 1
- Glycine, serine and threonine metabolism: 1, 1
- Alternate Carbon and Nitrogen source, Amines and Polyamines Metabolism: 1, 1
- Other Amino Acid Metabolism: 1, 1
- Benzoate degradation: 1, 1

Biomass reaction Biomass reaction: 0.000223 (6R)-10-formyltetrahydrofolate(2-) [cytosol] + 2.6e-05 di-mu-sulfido-diiron(2+) [cytosol] + 0.000223 3-(all-trans-octaprenyl)benzene-1,2-diol [cytosol] + 0.00026 tetra-mu3-sulfido-tetrairon(2+) [cytosol] + 0.513689 L-alanine [cytosol] + 0.000223 (S)-S-adenosyl-L-methionine [cytosol] + 0.295792 L-argininium(1+) [cytosol] + 0.241055 L-asparagine [cytosol] + 0.241055 L-aspartate(1-) [cytosol] + 75.5522 ATP(4-) [cytosol] + 2e-06 biotinate [cytosol] + 0.005205 calcium(2+) [cytosol] + 0.005205 chloride [cytosol] + 0.000576 coenzyme A(4-) [cytosol] + 2.5e-05 cobalt(2+) [cytosol] + 0.133508 CTP(4-) [cytosol] + 0.000709 copper(2+) [cytosol] + 0.09158 L-cysteine zwitterion [cytosol] + 0.026166 dATP(4-) [cytosol] + 0.027017 dCTP(4-) [cytosol] + 0.027017 dGTP(4-) [cytosol] + 0.026166 dTTP(4-) [cytosol] + 0.000223 Flavin adenine dinucleotide oxidized [cytosol] + 0.006715 iron(2+) [cytosol] + 0.007808 iron(3+) [cytosol] + 0.26316 L-glutamine [cytosol] + 0.26316 L-glutamate(1-) [cytosol] + 0.612638 glycine [cytosol] + 0.215096 GTP(4-) [cytosol] + 70.0288 water [cytosol] + 0.094738 L-histidine zwitterion [cytosol] + 0.290529 L-isoleucine zwitterion [cytosol] + 0.195193 potassium(1+) [cytosol] + 0.019456 (KDO)2-lipid IVA(6-) [extracellular space] + 0.450531 L-leucine zwitterion [cytosol] + 0.343161 L-lysinium(1+) [cytosol] + 0.153686 L-methionine [cytosol] + 0.008675 magnesium(2+) [cytosol] + 0.000223 (6R)-5,10-methylenetetrahydrofolate(2-) [cytosol] + 0.000691 manganese(2+) [cytosol] + 7e-06 molybdate [cytosol] + 0.013894 Two disacharide linked murein units, pentapeptide crosslinked tetrapeptide (A2pm->D-ala) (middle of chain) [periplasm] + 0.001831 NAD(1-) [cytosol] + 0.000447 NADP(3-) [cytosol] + 0.013013 ammonium [cytosol] + 0.000323 nickel(2+) [cytosol] + 0.063814 1,2-dihexadecanoyl-sn-glycero-3-phosphoethanolamine zwitterion [periplasm] + 0.075214 Phosphatidylethanolamine (dihexadec-9enoyl, n-C16:1) [periplasm] + 0.185265 L-phenylalanine zwitterion [cytosol] + 0.000223 ferroheme b(2-) [cytosol] + 0.221055 L-proline [cytosol] + 0.000223 pyridoxal 5'-phosphate(2-) [cytosol] + 0.000223 riboflavin [cytosol] + 0.215792 L-serine [cytosol] + 0.000223 siroheme(8-) [cytosol] + 0.004338 sulfate [cytosol] + 9.8e-05 succinyl-CoA(5-) [cytosol] + 0.000223 (6S)-5,6,7,8-tetrahydrofolate(2-) [cytosol] + 0.000223 thiamine(1+) diphosphate(3-) [cytosol] + 0.253687 L-threonine zwitterion [cytosol] + 0.056843 L-tryptophan zwitterion [cytosol] + 0.137896 L-tyrosine [cytosol] + 5.5e-05 ditrans,polycis-undecaprenyl diphosphate(3-) [cytosol] + 0.144104 UTP(4-) [cytosol] + 0.423162 L-valine zwitterion [cytosol] + 0.000341 zinc(2+) [cytosol] => 75.3772 ADP(3-) [cytosol] + 75.3772 hydron [cytosol] + 75.3732 hydrogenphosphate [cytosol] + 0.773903 diphosphate(3-) [cytosol]

Biomass reaction Biomass reaction: 0.000223 (6R)-10-formyltetrahydrofolate(2-) [cytosol] + 0.000223 2-demethylmenaquinol-8 [cytosol] + 2.5e-05 di-mu-sulfido-diiron(2+) [cytosol] + 0.000248 tetra-mu3-sulfido-tetrairon(2+) [cytosol] + 0.000223 5-Methyltetrahydrofolate [cytosol] + 0.000279 acetyl-CoA(4-) [cytosol] + 0.000223 cobamamide [cytosol] + 0.499149 L-alanine [cytosol] + 0.000223 (S)-S-adenosyl-L-methionine [cytosol] + 0.28742 L-argininium(1+) [cytosol] + 0.234232 L-asparagine [cytosol] + 0.234232 L-aspartate(1-) [cytosol] + 75.5522 ATP(4-) [cytosol] + 2e-06 biotinate [cytosol] + 0.004952 calcium(2+) [cytosol] + 0.000223 chorismate(2-) [cytosol] + 0.004952 chloride [cytosol] + 0.002944 Cardiolipin (tetrahexadecanoyl, n-C16:0) [periplasm] + 0.00229 Cardiolipin (tetrahexadec-9-enoyl, n-C16:1) [periplasm] + 0.00118 Cardiolipin (tetraoctadec-11-enoyl, n-C18:1) [periplasm] + 0.000168 coenzyme A(4-) [cytosol] + 2.4e-05 cobalt(2+) [cytosol] + 0.008151 Core oligosaccharide lipid A [extracellular space] + 0.129799 CTP(4-) [cytosol] + 0.000674 copper(2+) [cytosol] + 0.088988 L-cysteine zwitterion [cytosol] + 0.024805 dATP(4-) [cytosol] + 0.025612 dCTP(4-) [cytosol] + 0.025612 dGTP(4-) [cytosol] + 0.024805 dTTP(4-) [cytosol] + 0.000223 enterobactin [cytosol] + 0.000223 Flavin adenine dinucleotide oxidized [cytosol] + 0.006388 iron(2+) [cytosol] + 0.007428 iron(3+) [cytosol] + 0.255712 L-glutamine [cytosol] + 0.255712 L-glutamate(1-) [cytosol] + 0.595297 glycine [cytosol] + 0.154187 Glycogen [cytosol] + 0.000223 glutathionate(1-) [cytosol] + 0.209121 GTP(4-) [cytosol] + 70.0288 water [cytosol] + 0.000223 ferroheme o(2-) [cytosol] + 0.092056 L-histidine zwitterion [cytosol] + 0.282306 L-isoleucine zwitterion [cytosol] + 0.18569 potassium(1+) [cytosol] + 0.437778 L-leucine zwitterion [cytosol] + 3e-06 Lipoate (protein bound) [cytosol] + 0.333448 L-lysinium(1+) [cytosol] + 3.1e-05 malonyl-CoA(5-) [cytosol] + 0.149336 L-methionine [cytosol] + 0.008253 magnesium(2+) [cytosol] + 0.000223 (6R)-5,10-methylenetetrahydrofolate(2-) [cytosol] + 0.000658 manganese(2+) [cytosol] + 7e-06 molybdate [cytosol] + 7e-06 Molybdopterin cytosine dinucleotide [cytosol] + 7e-06 Molybdopterin guanine dinucleotide [cytosol] + 0.000223 menaquinol-8 [cytosol] + 0.001345 Two linked disacharide tripeptide murein units (uncrosslinked, middle of chain) [periplasm] + 0.000605 Two disacharide linked murein units, tripeptide crosslinked tetrapeptide (A2pm->D-ala) (middle of chain) [periplasm] + 0.005381 Two linked disacharide tetrapeptide murein units (uncrosslinked, middle of chain) [periplasm] + 0.005448 Two disacharide linked murein units, tetrapeptide corsslinked tetrapeptide (A2pm->D-ala) (middle of chain) [periplasm] + 0.000673 Three disacharide linked murein units (tetrapeptide crosslinked tetrapeptide (A2pm->D-ala) & tetrapeptide corsslinked tetrapeptide (A2pm->D-ala)) (middle of chain) [periplasm] + 0.001787 NAD(1-) [cytosol] + 4.5e-05 NADH(2-) [cytosol] + 0.000112 NADP(3-) [cytosol] + 0.000335 NADPH(4-) [cytosol] + 0.012379 ammonium [cytosol] + 0.000307 nickel(2+) [cytosol] + 0.044164 1,2-dihexadecanoyl-sn-glycero-3-phosphoethanolamine zwitterion [periplasm] + 0.03435 Phosphatidylethanolamine (dihexadec-9enoyl, n-C16:1) [periplasm] + 0.017704 Phosphatidylethanolamine (dioctadec-11-enoyl, n-C18:1) [periplasm] + 0.010599 Phosphatidylglycerol (dihexadecanoyl, n-C16:0) [periplasm] + 0.008244 Phosphatidylglycerol (dihexadec-9-enoyl, n-C16:1) [periplasm] + 0.004249 Phosphatidylglycerol (dioctadec-11-enoyl, n-C18:1) [periplasm] + 0.180021 L-phenylalanine zwitterion [cytosol] + 0.000223 ferroheme b(2-) [cytosol] + 0.214798 L-proline [cytosol] + 0.03327 1,4-butanediammonium [cytosol] + 0.000223 pyridoxal 5'-phosphate(2-) [cytosol] + 0.000223 ubiquinol-8 [cytosol] + 0.000223 riboflavin [cytosol] + 0.209684 L-serine [cytosol] + 0.000223 siroheme(8-) [cytosol] + 0.004126 sulfate [cytosol] + 0.006744 spermidine(3+) [cytosol] + 9.8e-05 succinyl-CoA(5-) [cytosol] + 0.000223 (6S)-5,6,7,8-tetrahydrofolate(2-) [cytosol] + 0.000223 thiamine(1+) diphosphate(3-) [cytosol] + 0.246506 L-threonine zwitterion [cytosol] + 0.055234 L-tryptophan zwitterion [cytosol] + 0.133993 L-tyrosine [cytosol] + 5.5e-05 ditrans,polycis-undecaprenyl diphosphate(3-) [cytosol] + 0.140101 UTP(4-) [cytosol] + 0.411184 L-valine zwitterion [cytosol] + 0.000324 zinc(2+) [cytosol] => 75.3772 ADP(3-) [cytosol] + 75.3772 hydron [cytosol] + 75.3732 hydrogenphosphate [cytosol] + 0.749831 diphosphate(3-) [cytosol]